One subsystem of Andres (Talon-Jost/SynCom), a genome-scale metabolic model of an organism or community that the file does not name: 56 reactions and 15 genes.

- H+ + NADH + (2E)-Dodecenoyl-[acp] → NAD + Dodecanoyl-ACP in the cytosol. Dodecanoyl-[acyl-carrier protein]:malonyl-CoA C-acyltransferase(decarboxylating, oxoacyl- and enoyl-reducing) (EC 2.3.1.86), encoded by gnl_DSMZ_unitig_0_quiver_consensus_2598392_2596794 or gnl_DSMZ_unitig_0_quiver_consensus_2883828_2885018 or gnl_DSMZ_unitig_0_quiver_consensus_3470051_3471631 or gnl_DSMZ_unitig_0_quiver_consensus_4185976_4184468 or gnl_DSMZ_unitig_0_quiver_consensus_4565180_4563594 or gnl_DSMZ_unitig_0_quiver_consensus_5260070_5258406 or gnl_DSMZ_unitig_0_quiver_consensus_5873916_5872237 or gnl_DSMZ_unitig_0_quiver_consensus_835956_836534.
- H+ + Dodecanoyl-ACP + Malonyl-acyl-carrierprotein- → CO2 + 3-oxotetradecanoyl-acp + ACP in the cytosol. dodecanoyl-[acyl-carrier-protein]:malonyl-[acyl-carrier-protein] C-acyltransferase (decarboxylating) (EC 2.3.1.86), encoded by gnl_DSMZ_unitig_0_quiver_consensus_1908170_1906956 or gnl_DSMZ_unitig_0_quiver_consensus_1968596_1969837 or gnl_DSMZ_unitig_0_quiver_consensus_2598392_2596794 or gnl_DSMZ_unitig_0_quiver_consensus_3470051_3471631 or gnl_DSMZ_unitig_0_quiver_consensus_3985814_3987070 or gnl_DSMZ_unitig_0_quiver_consensus_4185976_4184468 or gnl_DSMZ_unitig_0_quiver_consensus_4565180_4563594 or gnl_DSMZ_unitig_0_quiver_consensus_5260070_5258406 or gnl_DSMZ_unitig_0_quiver_consensus_545906_544686 or gnl_DSMZ_unitig_0_quiver_consensus_5873916_5872237 or gnl_DSMZ_unitig_0_quiver_consensus_835956_836534.
- NADP + HMA ⇌ H+ + NADPH + 3-oxotetradecanoyl-acp in the cytosol. (3R)-3-Hydroxytetradecanoyl-[acyl-carrier-protein]:NADP+ oxidoreductase (EC 2.3.1.86), encoded by gnl_DSMZ_unitig_0_quiver_consensus_1967312_1968049 or gnl_DSMZ_unitig_0_quiver_consensus_2598392_2596794 or gnl_DSMZ_unitig_0_quiver_consensus_3470051_3471631 or gnl_DSMZ_unitig_0_quiver_consensus_4185976_4184468 or gnl_DSMZ_unitig_0_quiver_consensus_4565180_4563594 or gnl_DSMZ_unitig_0_quiver_consensus_5260070_5258406 or gnl_DSMZ_unitig_0_quiver_consensus_5873916_5872237 or gnl_DSMZ_unitig_0_quiver_consensus_835956_836534.
- (R)-3-Hydroxybutanoyl-[acyl-carrier protein] → H2O + But-2-enoyl-[acyl-carrier protein] in the cytosol. (3R)-3-Hydroxybutanoyl-[acyl-carrier-protein] hydro-lyase (EC 4.2.1.59, 4.2.1.58, 4.2.1.60, 4.2.1.61), encoded by gnl_DSMZ_unitig_0_quiver_consensus_1337740_1338132 or gnl_DSMZ_unitig_0_quiver_consensus_1908697_1908185.
- H+ + NADH + But-2-enoyl-[acyl-carrier protein] → NAD + Butyryl-ACP in the cytosol. Butyryl-[acyl-carrier protein]:malonyl-CoA C-acyltransferase(decarboxylating, oxoacyl- and enoyl-reducing) (EC 2.3.1.86), encoded by gnl_DSMZ_unitig_0_quiver_consensus_2598392_2596794 or gnl_DSMZ_unitig_0_quiver_consensus_2883828_2885018 or gnl_DSMZ_unitig_0_quiver_consensus_3470051_3471631 or gnl_DSMZ_unitig_0_quiver_consensus_4185976_4184468 or gnl_DSMZ_unitig_0_quiver_consensus_4565180_4563594 or gnl_DSMZ_unitig_0_quiver_consensus_5260070_5258406 or gnl_DSMZ_unitig_0_quiver_consensus_5873916_5872237 or gnl_DSMZ_unitig_0_quiver_consensus_835956_836534.
- H+ + Butyryl-ACP + Malonyl-acyl-carrierprotein- → CO2 + 3-Oxohexanoyl-[acp] + ACP in the cytosol. butyryl-[acyl-carrier protein]:malonyl-[acyl-carrier-protein] C-acyltransferase (decarboxylating) (EC 2.3.1.86), encoded by gnl_DSMZ_unitig_0_quiver_consensus_1908170_1906956 or gnl_DSMZ_unitig_0_quiver_consensus_1968596_1969837 or gnl_DSMZ_unitig_0_quiver_consensus_2598392_2596794 or gnl_DSMZ_unitig_0_quiver_consensus_3470051_3471631 or gnl_DSMZ_unitig_0_quiver_consensus_3985814_3987070 or gnl_DSMZ_unitig_0_quiver_consensus_4185976_4184468 or gnl_DSMZ_unitig_0_quiver_consensus_4565180_4563594 or gnl_DSMZ_unitig_0_quiver_consensus_5260070_5258406 or gnl_DSMZ_unitig_0_quiver_consensus_545906_544686 or gnl_DSMZ_unitig_0_quiver_consensus_5873916_5872237 or gnl_DSMZ_unitig_0_quiver_consensus_835956_836534.
- NADP + D-3-Hydroxyhexanoyl-[acp] ⇌ H+ + NADPH + 3-Oxohexanoyl-[acp] in the cytosol. (3R)-3-Hydroxyhexanoyl-[acyl-carrier-protein]:NADP+ oxidoreductase (EC 2.3.1.86), encoded by gnl_DSMZ_unitig_0_quiver_consensus_1967312_1968049 or gnl_DSMZ_unitig_0_quiver_consensus_2598392_2596794 or gnl_DSMZ_unitig_0_quiver_consensus_3470051_3471631 or gnl_DSMZ_unitig_0_quiver_consensus_4185976_4184468 or gnl_DSMZ_unitig_0_quiver_consensus_4565180_4563594 or gnl_DSMZ_unitig_0_quiver_consensus_5260070_5258406 or gnl_DSMZ_unitig_0_quiver_consensus_5873916_5872237 or gnl_DSMZ_unitig_0_quiver_consensus_835956_836534.
- (R)-3-Hydroxyacyl-[acyl-carrier protein] ⇌ H2O + But-2-enoyl-[acyl-carrier protein] in the cytosol. 3-hydroxyacyl-[acyl-carrier-protein] dehydratase (n-C4:0) (EC 4.2.1.59, 4.2.1.58, 4.2.1.60, 4.2.1.61), encoded by gnl_DSMZ_unitig_0_quiver_consensus_1337740_1338132 or gnl_DSMZ_unitig_0_quiver_consensus_1908697_1908185.
- D-3-Hydroxyhexanoyl-[acp] ⇌ H2O + (2E)-Hexenoyl-[acp] in the cytosol. (3R)-3-Hydroxybutanoyl-[acyl-carrier-protein] hydro-lyase (EC 2.3.1.86), encoded by gnl_DSMZ_unitig_0_quiver_consensus_1337740_1338132 or gnl_DSMZ_unitig_0_quiver_consensus_1908697_1908185 or gnl_DSMZ_unitig_0_quiver_consensus_2598392_2596794 or gnl_DSMZ_unitig_0_quiver_consensus_3470051_3471631 or gnl_DSMZ_unitig_0_quiver_consensus_4185976_4184468 or gnl_DSMZ_unitig_0_quiver_consensus_4565180_4563594 or gnl_DSMZ_unitig_0_quiver_consensus_5260070_5258406 or gnl_DSMZ_unitig_0_quiver_consensus_5873916_5872237 or gnl_DSMZ_unitig_0_quiver_consensus_835956_836534.
- H+ + NADH + (2E)-Hexenoyl-[acp] → NAD + Hexanoyl-ACP in the cytosol. Hexanoyl-[acyl-carrier protein]:malonyl-CoA C-acyltransferase(decarboxylating, oxoacyl- and enoyl-reducing) (EC 2.3.1.86), encoded by gnl_DSMZ_unitig_0_quiver_consensus_2598392_2596794 or gnl_DSMZ_unitig_0_quiver_consensus_2883828_2885018 or gnl_DSMZ_unitig_0_quiver_consensus_3470051_3471631 or gnl_DSMZ_unitig_0_quiver_consensus_4185976_4184468 or gnl_DSMZ_unitig_0_quiver_consensus_4565180_4563594 or gnl_DSMZ_unitig_0_quiver_consensus_5260070_5258406 or gnl_DSMZ_unitig_0_quiver_consensus_5873916_5872237 or gnl_DSMZ_unitig_0_quiver_consensus_835956_836534.
- H+ + Hexanoyl-ACP + Malonyl-acyl-carrierprotein- → CO2 + 3-oxooctanoyl-acp + ACP in the cytosol. hexanoyl-[acyl-carrier protein]:malonyl-[acyl-carrier-protein] C-acyltransferase (decarboxylating) (EC 2.3.1.86), encoded by gnl_DSMZ_unitig_0_quiver_consensus_1908170_1906956 or gnl_DSMZ_unitig_0_quiver_consensus_1968596_1969837 or gnl_DSMZ_unitig_0_quiver_consensus_2598392_2596794 or gnl_DSMZ_unitig_0_quiver_consensus_3470051_3471631 or gnl_DSMZ_unitig_0_quiver_consensus_3985814_3987070 or gnl_DSMZ_unitig_0_quiver_consensus_4185976_4184468 or gnl_DSMZ_unitig_0_quiver_consensus_4565180_4563594 or gnl_DSMZ_unitig_0_quiver_consensus_5260070_5258406 or gnl_DSMZ_unitig_0_quiver_consensus_545906_544686 or gnl_DSMZ_unitig_0_quiver_consensus_5873916_5872237 or gnl_DSMZ_unitig_0_quiver_consensus_835956_836534.
- NADP + (R)-3-Hydroxyoctanoyl-[acyl-carrier protein] ⇌ H+ + NADPH + 3-oxooctanoyl-acp in the cytosol. (3R)-3-Hydroxyoctanoyl-[acyl-carrier-protein]:NADP+ oxidoreductase (EC 2.3.1.86), encoded by gnl_DSMZ_unitig_0_quiver_consensus_1967312_1968049 or gnl_DSMZ_unitig_0_quiver_consensus_2598392_2596794 or gnl_DSMZ_unitig_0_quiver_consensus_3470051_3471631 or gnl_DSMZ_unitig_0_quiver_consensus_4185976_4184468 or gnl_DSMZ_unitig_0_quiver_consensus_4565180_4563594 or gnl_DSMZ_unitig_0_quiver_consensus_5260070_5258406 or gnl_DSMZ_unitig_0_quiver_consensus_5873916_5872237 or gnl_DSMZ_unitig_0_quiver_consensus_835956_836534.
- R-3-hydroxypalmitoyl-acyl-carrierprotein- ⇌ H2O + (2E)-Hexadecenoyl-[acp] in the cytosol. (3R)-3-Hydroxypalmitoyl-[acyl-carrier-protein] hydro-lyase (EC 2.3.1.86), encoded by gnl_DSMZ_unitig_0_quiver_consensus_1337740_1338132 or gnl_DSMZ_unitig_0_quiver_consensus_1908697_1908185 or gnl_DSMZ_unitig_0_quiver_consensus_2598392_2596794 or gnl_DSMZ_unitig_0_quiver_consensus_3470051_3471631 or gnl_DSMZ_unitig_0_quiver_consensus_4185976_4184468 or gnl_DSMZ_unitig_0_quiver_consensus_4565180_4563594 or gnl_DSMZ_unitig_0_quiver_consensus_5260070_5258406 or gnl_DSMZ_unitig_0_quiver_consensus_5873916_5872237 or gnl_DSMZ_unitig_0_quiver_consensus_835956_836534.
- H+ + NADH + (2E)-Hexadecenoyl-[acp] → NAD + hexadecanoyl-acp in the cytosol. Hexadecanoyl-[acyl-carrier protein]:malonyl-CoA C-acyltransferase(decarboxylating, oxoacyl- and enoyl-reducing) (EC 2.3.1.86), encoded by gnl_DSMZ_unitig_0_quiver_consensus_2598392_2596794 or gnl_DSMZ_unitig_0_quiver_consensus_2883828_2885018 or gnl_DSMZ_unitig_0_quiver_consensus_3470051_3471631 or gnl_DSMZ_unitig_0_quiver_consensus_4185976_4184468 or gnl_DSMZ_unitig_0_quiver_consensus_4565180_4563594 or gnl_DSMZ_unitig_0_quiver_consensus_5260070_5258406 or gnl_DSMZ_unitig_0_quiver_consensus_5873916_5872237 or gnl_DSMZ_unitig_0_quiver_consensus_835956_836534.
- H+ + NADH + (2E)-Hexadecenoyl-[acp] → NAD + Palmitoyl-ACP in the cytosol. trans hexadecenoyl-[acp] reductase (EC 1.3.1.9), encoded by gnl_DSMZ_unitig_0_quiver_consensus_2883828_2885018.
- H+ + Malonyl-acyl-carrierprotein- + Palmitoyl-ACP → CO2 + ACP + 3-Oxooctadecanoyl-[acyl-carrier protein] in the cytosol. 3-oxoacyl-[acyl-carrier-protein] synthase (n-C18:0) (EC 2.3.1.179, 2.3.1.41), encoded by gnl_DSMZ_unitig_0_quiver_consensus_1908170_1906956 or gnl_DSMZ_unitig_0_quiver_consensus_1968596_1969837 or gnl_DSMZ_unitig_0_quiver_consensus_3985814_3987070 or gnl_DSMZ_unitig_0_quiver_consensus_545906_544686.
- H+ + NADPH + 3-Oxooctadecanoyl-[acyl-carrier protein] ⇌ NADP + R-3-Hydroxyoctadecanoyl-acyl-carrierprotein- in the cytosol. 3-oxoacyl-[acyl-carrier-protein] reductase (n-C18:0) (EC 1.1.1.100), encoded by gnl_DSMZ_unitig_0_quiver_consensus_1967312_1968049.
- R-3-Hydroxyoctadecanoyl-acyl-carrierprotein- → H2O + trans-octadec-2-enoyl-[acyl-carrier protein] in the cytosol. 3-hydroxyacyl-[acyl-carrier-protein] dehydratase (n-C18:0) (EC 4.2.1.59, 4.2.1.58, 4.2.1.60, 4.2.1.61), encoded by gnl_DSMZ_unitig_0_quiver_consensus_1337740_1338132 or gnl_DSMZ_unitig_0_quiver_consensus_1908697_1908185.
- (R)-3-Hydroxyoctanoyl-[acyl-carrier protein] → H2O + (2E)-Octenoyl-[acp] in the cytosol. (3R)-3-Hydroxybutanoyl-[acyl-carrier-protein] hydro-lyase (EC 2.3.1.86), encoded by gnl_DSMZ_unitig_0_quiver_consensus_1337740_1338132 or gnl_DSMZ_unitig_0_quiver_consensus_1908697_1908185 or gnl_DSMZ_unitig_0_quiver_consensus_2598392_2596794 or gnl_DSMZ_unitig_0_quiver_consensus_3470051_3471631 or gnl_DSMZ_unitig_0_quiver_consensus_4185976_4184468 or gnl_DSMZ_unitig_0_quiver_consensus_4565180_4563594 or gnl_DSMZ_unitig_0_quiver_consensus_5260070_5258406 or gnl_DSMZ_unitig_0_quiver_consensus_5873916_5872237 or gnl_DSMZ_unitig_0_quiver_consensus_835956_836534.
- H+ + NADH + (2E)-Octenoyl-[acp] → NAD + Octanoyl-ACP in the cytosol. Octanoyl-[acyl-carrier protein]:malonyl-CoA C-acyltransferase(decarboxylating, oxoacyl- and enoyl-reducing) (EC 2.3.1.86), encoded by gnl_DSMZ_unitig_0_quiver_consensus_2598392_2596794 or gnl_DSMZ_unitig_0_quiver_consensus_2883828_2885018 or gnl_DSMZ_unitig_0_quiver_consensus_3470051_3471631 or gnl_DSMZ_unitig_0_quiver_consensus_4185976_4184468 or gnl_DSMZ_unitig_0_quiver_consensus_4565180_4563594 or gnl_DSMZ_unitig_0_quiver_consensus_5260070_5258406 or gnl_DSMZ_unitig_0_quiver_consensus_5873916_5872237 or gnl_DSMZ_unitig_0_quiver_consensus_835956_836534.
- H+ + Octanoyl-ACP + Malonyl-acyl-carrierprotein- → CO2 + 3-oxodecanoyl-acp + ACP in the cytosol. Octanoyl-[acyl-carrier protein]:malonyl-[acyl-carrier-protein] C-acyltransferase (decarboxylating) (EC 2.3.1.86), encoded by gnl_DSMZ_unitig_0_quiver_consensus_1908170_1906956 or gnl_DSMZ_unitig_0_quiver_consensus_1968596_1969837 or gnl_DSMZ_unitig_0_quiver_consensus_2598392_2596794 or gnl_DSMZ_unitig_0_quiver_consensus_3470051_3471631 or gnl_DSMZ_unitig_0_quiver_consensus_3985814_3987070 or gnl_DSMZ_unitig_0_quiver_consensus_4185976_4184468 or gnl_DSMZ_unitig_0_quiver_consensus_4565180_4563594 or gnl_DSMZ_unitig_0_quiver_consensus_5260070_5258406 or gnl_DSMZ_unitig_0_quiver_consensus_545906_544686 or gnl_DSMZ_unitig_0_quiver_consensus_5873916_5872237 or gnl_DSMZ_unitig_0_quiver_consensus_835956_836534.
- H+ + NADPH + 3-oxodecanoyl-acp → NADP + (R)-3-Hydroxydecanoyl-[acyl-carrier protein] in the cytosol. (3R)-3-Hydroxydecanoyl-[acyl-carrier-protein]:NADP+ oxidoreductase (EC 2.3.1.86), encoded by gnl_DSMZ_unitig_0_quiver_consensus_1967312_1968049 or gnl_DSMZ_unitig_0_quiver_consensus_2598392_2596794 or gnl_DSMZ_unitig_0_quiver_consensus_3470051_3471631 or gnl_DSMZ_unitig_0_quiver_consensus_4185976_4184468 or gnl_DSMZ_unitig_0_quiver_consensus_4565180_4563594 or gnl_DSMZ_unitig_0_quiver_consensus_5260070_5258406 or gnl_DSMZ_unitig_0_quiver_consensus_5873916_5872237 or gnl_DSMZ_unitig_0_quiver_consensus_835956_836534.
- (R)-3-Hydroxydecanoyl-[acyl-carrier protein] ⇌ H2O + (2E)-Decenoyl-[acp] in the cytosol. (3R)-3-Hydroxybutanoyl-[acyl-carrier-protein] hydro-lyase (EC 2.3.1.86), encoded by gnl_DSMZ_unitig_0_quiver_consensus_1337740_1338132 or gnl_DSMZ_unitig_0_quiver_consensus_1908697_1908185 or gnl_DSMZ_unitig_0_quiver_consensus_2598392_2596794 or gnl_DSMZ_unitig_0_quiver_consensus_3470051_3471631 or gnl_DSMZ_unitig_0_quiver_consensus_4185976_4184468 or gnl_DSMZ_unitig_0_quiver_consensus_4565180_4563594 or gnl_DSMZ_unitig_0_quiver_consensus_5260070_5258406 or gnl_DSMZ_unitig_0_quiver_consensus_5873916_5872237 or gnl_DSMZ_unitig_0_quiver_consensus_835956_836534.
- H+ + NADH + (2E)-Decenoyl-[acp] → NAD + Decanoyl-ACP in the cytosol. Decanoyl-[acyl-carrier protein]:malonyl-CoA C-acyltransferase(decarboxylating, oxoacyl- and enoyl-reducing) (EC 2.3.1.86), encoded by gnl_DSMZ_unitig_0_quiver_consensus_2598392_2596794 or gnl_DSMZ_unitig_0_quiver_consensus_2883828_2885018 or gnl_DSMZ_unitig_0_quiver_consensus_3470051_3471631 or gnl_DSMZ_unitig_0_quiver_consensus_4185976_4184468 or gnl_DSMZ_unitig_0_quiver_consensus_4565180_4563594 or gnl_DSMZ_unitig_0_quiver_consensus_5260070_5258406 or gnl_DSMZ_unitig_0_quiver_consensus_5873916_5872237 or gnl_DSMZ_unitig_0_quiver_consensus_835956_836534.
- H+ + Decanoyl-ACP + Malonyl-acyl-carrierprotein- → CO2 + 3-oxododecanoyl-acp + ACP in the cytosol. Decanoyl-[acyl-carrier protein]:malonyl-[acyl-carrier-protein] C-acyltransferase (decarboxylating) (EC 2.3.1.86), encoded by gnl_DSMZ_unitig_0_quiver_consensus_1908170_1906956 or gnl_DSMZ_unitig_0_quiver_consensus_1968596_1969837 or gnl_DSMZ_unitig_0_quiver_consensus_2598392_2596794 or gnl_DSMZ_unitig_0_quiver_consensus_3470051_3471631 or gnl_DSMZ_unitig_0_quiver_consensus_3985814_3987070 or gnl_DSMZ_unitig_0_quiver_consensus_4185976_4184468 or gnl_DSMZ_unitig_0_quiver_consensus_4565180_4563594 or gnl_DSMZ_unitig_0_quiver_consensus_5260070_5258406 or gnl_DSMZ_unitig_0_quiver_consensus_545906_544686 or gnl_DSMZ_unitig_0_quiver_consensus_5873916_5872237 or gnl_DSMZ_unitig_0_quiver_consensus_835956_836534.
- NADP + D-3-Hydroxydodecanoyl-[acp] ⇌ H+ + NADPH + 3-oxododecanoyl-acp in the cytosol. (3R)-3-Hydroxydodecanoyl-[acyl-carrier-protein]:NADP+ oxidoreductase (EC 2.3.1.86), encoded by gnl_DSMZ_unitig_0_quiver_consensus_1967312_1968049 or gnl_DSMZ_unitig_0_quiver_consensus_2598392_2596794 or gnl_DSMZ_unitig_0_quiver_consensus_3470051_3471631 or gnl_DSMZ_unitig_0_quiver_consensus_4185976_4184468 or gnl_DSMZ_unitig_0_quiver_consensus_4565180_4563594 or gnl_DSMZ_unitig_0_quiver_consensus_5260070_5258406 or gnl_DSMZ_unitig_0_quiver_consensus_5873916_5872237 or gnl_DSMZ_unitig_0_quiver_consensus_835956_836534.
- HMA ⇌ H2O + (2E)-Tetradecenoyl-[acp] in the cytosol. (3R)-3-Hydroxypalmitoyl-[acyl-carrier-protein] hydro-lyase (EC 2.3.1.86), encoded by gnl_DSMZ_unitig_0_quiver_consensus_1337740_1338132 or gnl_DSMZ_unitig_0_quiver_consensus_1908697_1908185 or gnl_DSMZ_unitig_0_quiver_consensus_2598392_2596794 or gnl_DSMZ_unitig_0_quiver_consensus_3470051_3471631 or gnl_DSMZ_unitig_0_quiver_consensus_4185976_4184468 or gnl_DSMZ_unitig_0_quiver_consensus_4565180_4563594 or gnl_DSMZ_unitig_0_quiver_consensus_5260070_5258406 or gnl_DSMZ_unitig_0_quiver_consensus_5873916_5872237 or gnl_DSMZ_unitig_0_quiver_consensus_835956_836534.
- H+ + NADH + (2E)-Tetradecenoyl-[acp] → NAD + Myristoyl-ACP in the cytosol. Tetradecanoyl-[acyl-carrier protein]:malonyl-CoA C-acyltransferase(decarboxylating, oxoacyl- and enoyl-reducing) (EC 2.3.1.86), encoded by gnl_DSMZ_unitig_0_quiver_consensus_2598392_2596794 or gnl_DSMZ_unitig_0_quiver_consensus_2883828_2885018 or gnl_DSMZ_unitig_0_quiver_consensus_3470051_3471631 or gnl_DSMZ_unitig_0_quiver_consensus_4185976_4184468 or gnl_DSMZ_unitig_0_quiver_consensus_4565180_4563594 or gnl_DSMZ_unitig_0_quiver_consensus_5260070_5258406 or gnl_DSMZ_unitig_0_quiver_consensus_5873916_5872237 or gnl_DSMZ_unitig_0_quiver_consensus_835956_836534.
- H+ + Myristoyl-ACP + Malonyl-acyl-carrierprotein- → CO2 + 3-oxohexadecanoyl-acp + ACP in the cytosol. Tetradecanoyl-[acyl-carrier protein]:malonyl-[acyl-carrier-protein] C-acyltransferase (decarboxylating) (EC 2.3.1.86), encoded by gnl_DSMZ_unitig_0_quiver_consensus_1908170_1906956 or gnl_DSMZ_unitig_0_quiver_consensus_1968596_1969837 or gnl_DSMZ_unitig_0_quiver_consensus_2598392_2596794 or gnl_DSMZ_unitig_0_quiver_consensus_3470051_3471631 or gnl_DSMZ_unitig_0_quiver_consensus_3985814_3987070 or gnl_DSMZ_unitig_0_quiver_consensus_4185976_4184468 or gnl_DSMZ_unitig_0_quiver_consensus_4565180_4563594 or gnl_DSMZ_unitig_0_quiver_consensus_5260070_5258406 or gnl_DSMZ_unitig_0_quiver_consensus_545906_544686 or gnl_DSMZ_unitig_0_quiver_consensus_5873916_5872237 or gnl_DSMZ_unitig_0_quiver_consensus_835956_836534.
- NADP + R-3-hydroxypalmitoyl-acyl-carrierprotein- ⇌ H+ + NADPH + 3-oxohexadecanoyl-acp in the cytosol. (3R)-3-Hydroxypalmitoyl-[acyl-carrier-protein]:NADP+ oxidoreductase (EC 2.3.1.86), encoded by gnl_DSMZ_unitig_0_quiver_consensus_1967312_1968049 or gnl_DSMZ_unitig_0_quiver_consensus_2598392_2596794 or gnl_DSMZ_unitig_0_quiver_consensus_3470051_3471631 or gnl_DSMZ_unitig_0_quiver_consensus_4185976_4184468 or gnl_DSMZ_unitig_0_quiver_consensus_4565180_4563594 or gnl_DSMZ_unitig_0_quiver_consensus_5260070_5258406 or gnl_DSMZ_unitig_0_quiver_consensus_5873916_5872237 or gnl_DSMZ_unitig_0_quiver_consensus_835956_836534.
- NADP + (R)-3-Hydroxybutanoyl-[acyl-carrier protein] ⇌ H+ + NADPH + Acetoacetyl-ACP in the cytosol. (3R)-3-Hydroxybutanoyl-[acyl-carrier protein]:NADP+ oxidoreductase (EC 2.3.1.86), encoded by gnl_DSMZ_unitig_0_quiver_consensus_1967312_1968049 or gnl_DSMZ_unitig_0_quiver_consensus_2598392_2596794 or gnl_DSMZ_unitig_0_quiver_consensus_3470051_3471631 or gnl_DSMZ_unitig_0_quiver_consensus_4185976_4184468 or gnl_DSMZ_unitig_0_quiver_consensus_4565180_4563594 or gnl_DSMZ_unitig_0_quiver_consensus_5260070_5258406 or gnl_DSMZ_unitig_0_quiver_consensus_5873916_5872237 or gnl_DSMZ_unitig_0_quiver_consensus_835956_836534.
- H+ + Malonyl-acyl-carrierprotein- + Acetyl-ACP → CO2 + Acetoacetyl-ACP + ACP in the cytosol. Acyl-[acyl-carrier-protein]:malonyl-[acyl-carrier-protein] C-acyltransferase (decarboxylating) (EC 2.3.1.86), encoded by gnl_DSMZ_unitig_0_quiver_consensus_1908170_1906956 or gnl_DSMZ_unitig_0_quiver_consensus_1968596_1969837 or gnl_DSMZ_unitig_0_quiver_consensus_2598392_2596794 or gnl_DSMZ_unitig_0_quiver_consensus_3470051_3471631 or gnl_DSMZ_unitig_0_quiver_consensus_3985814_3987070 or gnl_DSMZ_unitig_0_quiver_consensus_4185976_4184468 or gnl_DSMZ_unitig_0_quiver_consensus_4565180_4563594 or gnl_DSMZ_unitig_0_quiver_consensus_5260070_5258406 or gnl_DSMZ_unitig_0_quiver_consensus_545906_544686 or gnl_DSMZ_unitig_0_quiver_consensus_5873916_5872237 or gnl_DSMZ_unitig_0_quiver_consensus_835956_836534.
- H+ + NADH + trans-2,3-Dehydroacyl-[acyl-carrier protein] → NAD + Acyl-[acyl-carrier protein] in the cytosol. acyl-[acyl-carrier-protein]:NAD+ oxidoreductase (EC 1.3.1.9), encoded by gnl_DSMZ_unitig_0_quiver_consensus_2883828_2885018.
- R-3-hydroxypalmitoyl-acyl-carrierprotein- ⇌ H2O + 2-Hexadecenoyl-[acyl-carrier protein] in the cytosol. (3R)-3-Hydroxypalmitoyl-[acyl-carrier protein] hydro-lyase (EC 4.2.1.59, 4.2.1.58, 4.2.1.60, 4.2.1.61), encoded by gnl_DSMZ_unitig_0_quiver_consensus_1337740_1338132 or gnl_DSMZ_unitig_0_quiver_consensus_1908697_1908185.
- H+ + NADH + (2E)-Octadecenoyl-[acp] → NAD + Stearoyl-[acyl-carrier protein] in the cytosol. rxn07579 (EC 1.3.1.9), encoded by gnl_DSMZ_unitig_0_quiver_consensus_2883828_2885018.
- H+ + Malonyl-acyl-carrierprotein- + cis-dec-3-enoyl-[acyl-carrier protein] → CO2 + ACP + 3-oxo-cis-dodec-5-enoyl-[acyl-carrier protein] in the cytosol. 3-oxoacyl-[acyl-carrier-protein] synthase (n-C12:1) (EC 2.3.1.179, 2.3.1.41), encoded by gnl_DSMZ_unitig_0_quiver_consensus_1908170_1906956 or gnl_DSMZ_unitig_0_quiver_consensus_1968596_1969837 or gnl_DSMZ_unitig_0_quiver_consensus_3985814_3987070 or gnl_DSMZ_unitig_0_quiver_consensus_545906_544686.
- H+ + NADPH + 3-oxo-cis-dodec-5-enoyl-[acyl-carrier protein] ⇌ NADP + (R)-3-hydroxy-cis-dodec-5-enoyl-[acyl-carrier protein] in the cytosol. 3-oxoacyl-[acyl-carrier-protein] reductase (n-C12:1) (EC 1.1.1.100), encoded by gnl_DSMZ_unitig_0_quiver_consensus_1967312_1968049.
- (R)-3-hydroxy-cis-dodec-5-enoyl-[acyl-carrier protein] → H2O + trans-3-cis-5-dodecenoyl-[acyl-carrier protein] in the cytosol. 3-hydroxyacyl-[acyl-carrier-protein] dehydratase (n-C12:1) (EC 4.2.1.59, 4.2.1.58, 4.2.1.60, 4.2.1.61), encoded by gnl_DSMZ_unitig_0_quiver_consensus_1337740_1338132 or gnl_DSMZ_unitig_0_quiver_consensus_1908697_1908185.
- H+ + NADH + trans-3-cis-5-dodecenoyl-[acyl-carrier protein] ⇌ NAD + cis-dodec-5-enoyl-[acyl-carrier protein] in the cytosol. enoyl-[acyl-carrier-protein] reductase (NADH) (n-C12:1) (EC 1.3.1.9), encoded by gnl_DSMZ_unitig_0_quiver_consensus_2883828_2885018.
- H+ + Malonyl-acyl-carrierprotein- + cis-dodec-5-enoyl-[acyl-carrier protein] → CO2 + ACP + 3-oxo-cis-myristol-7-eoyl-[acyl-carrier protein] in the cytosol. 3-oxoacyl-[acyl-carrier-protein] synthase (n-C14:1) (EC 2.3.1.179, 2.3.1.41), encoded by gnl_DSMZ_unitig_0_quiver_consensus_1908170_1906956 or gnl_DSMZ_unitig_0_quiver_consensus_1968596_1969837 or gnl_DSMZ_unitig_0_quiver_consensus_3985814_3987070 or gnl_DSMZ_unitig_0_quiver_consensus_545906_544686.
- H+ + NADPH + 3-oxo-cis-myristol-7-eoyl-[acyl-carrier protein] ⇌ NADP + (R)-3-hydroxy-cis-myristol-7-eoyl-[acyl-carrier protein] in the cytosol. 3-oxoacyl-[acyl-carrier-protein] reductase (n-C14:1) (EC 1.1.1.100), encoded by gnl_DSMZ_unitig_0_quiver_consensus_1967312_1968049.
- (R)-3-hydroxy-cis-myristol-7-eoyl-[acyl-carrier protein] → H2O + trans-3-cis-7-myristoleoyl-[acyl-carrier protein] in the cytosol. 3-hydroxyacyl-[acyl-carrier-protein] dehydratase (n-C14:1) (EC 4.2.1.59, 4.2.1.58, 4.2.1.60, 4.2.1.61), encoded by gnl_DSMZ_unitig_0_quiver_consensus_1337740_1338132 or gnl_DSMZ_unitig_0_quiver_consensus_1908697_1908185.
- H+ + NADH + trans-3-cis-7-myristoleoyl-[acyl-carrier protein] ⇌ NAD + Tetradecenoyl-ACP in the cytosol. enoyl-[acyl-carrier-protein] reductase (NADH) (n-C14:1) (EC 1.3.1.9), encoded by gnl_DSMZ_unitig_0_quiver_consensus_2883828_2885018.
- H+ + Malonyl-acyl-carrierprotein- + Tetradecenoyl-ACP → CO2 + ACP + 3-oxo-cis-palm-9-eoyl-[acyl-carrier protein] in the cytosol. 3-oxoacyl-[acyl-carrier-protein] synthase (n-C16:1) (EC 2.3.1.179, 2.3.1.41), encoded by gnl_DSMZ_unitig_0_quiver_consensus_1908170_1906956 or gnl_DSMZ_unitig_0_quiver_consensus_1968596_1969837 or gnl_DSMZ_unitig_0_quiver_consensus_3985814_3987070 or gnl_DSMZ_unitig_0_quiver_consensus_545906_544686.
- H+ + NADPH + 3-oxo-cis-palm-9-eoyl-[acyl-carrier protein] ⇌ NADP + (R)-3-hydroxy-cis-palm-9-eoyl-[acyl-carrier protein] in the cytosol. 3-oxoacyl-[acyl-carrier-protein] reductase (n-C16:1) (EC 1.1.1.100), encoded by gnl_DSMZ_unitig_0_quiver_consensus_1967312_1968049.
- (R)-3-hydroxy-cis-palm-9-eoyl-[acyl-carrier protein] → H2O + trans-3-cis-9-palmitoleoyl-[acyl-carrier protein] in the cytosol. 3-hydroxyacyl-[acyl-carrier-protein] dehydratase (n-C16:1) (EC 4.2.1.59, 4.2.1.58, 4.2.1.60, 4.2.1.61), encoded by gnl_DSMZ_unitig_0_quiver_consensus_1337740_1338132 or gnl_DSMZ_unitig_0_quiver_consensus_1908697_1908185.
- H+ + NADH + trans-3-cis-9-palmitoleoyl-[acyl-carrier protein] ⇌ NAD + Hexadecenoyl-ACP in the cytosol. enoyl-[acyl-carrier-protein] reductase (NADH) (n-C16:1) (EC 1.3.1.9), encoded by gnl_DSMZ_unitig_0_quiver_consensus_2883828_2885018.
- H+ + Malonyl-acyl-carrierprotein- + Hexadecenoyl-ACP → CO2 + ACP + 3-oxo-cis-vacc-11-enoyl-[acyl-carrier protein] in the cytosol. 3-oxoacyl-[acyl-carrier-protein] synthase (n-C18:1) (EC 2.3.1.179, 2.3.1.41), encoded by gnl_DSMZ_unitig_0_quiver_consensus_1908170_1906956 or gnl_DSMZ_unitig_0_quiver_consensus_1968596_1969837 or gnl_DSMZ_unitig_0_quiver_consensus_3985814_3987070 or gnl_DSMZ_unitig_0_quiver_consensus_545906_544686.
- H+ + NADPH + 3-oxo-cis-vacc-11-enoyl-[acyl-carrier protein] ⇌ NADP + (R)-3-hydroxy-cis-vacc-11-enoyl-[acyl-carrier protein] in the cytosol. 3-oxoacyl-[acyl-carrier-protein] reductase (n-C18:1) (EC 1.1.1.100), encoded by gnl_DSMZ_unitig_0_quiver_consensus_1967312_1968049.
- (R)-3-hydroxy-cis-vacc-11-enoyl-[acyl-carrier protein] → H2O + trans-3-cis-11-vacceoyl-[acyl-carrier protein] in the cytosol. 3-hydroxyacyl-[acyl-carrier-protein] dehydratase (n-C18:1) (EC 4.2.1.59, 4.2.1.58, 4.2.1.60, 4.2.1.61), encoded by gnl_DSMZ_unitig_0_quiver_consensus_1337740_1338132 or gnl_DSMZ_unitig_0_quiver_consensus_1908697_1908185.
- H+ + NADH + trans-3-cis-11-vacceoyl-[acyl-carrier protein] ⇌ NAD + Octadecenoyl-ACP in the cytosol. enoyl-[acyl-carrier-protein] reductase (NADH) (n-C18:1) (EC 1.3.1.9), encoded by gnl_DSMZ_unitig_0_quiver_consensus_2883828_2885018.
- 12 H+ + 8 NADPH + 4 Malonyl-acyl-carrierprotein- + Iso-C6:0 ACP → 4 H2O + 4 CO2 + 8 NADP + 4 ACP + Iso-C14:0 ACP in the cytosol. b-ketoacyl synthetase (Iso-C14:0) (EC 2.3.1.179, 2.3.1.41), encoded by gnl_DSMZ_unitig_0_quiver_consensus_1908170_1906956 or gnl_DSMZ_unitig_0_quiver_consensus_1968596_1969837 or gnl_DSMZ_unitig_0_quiver_consensus_3985814_3987070 or gnl_DSMZ_unitig_0_quiver_consensus_545906_544686.
- 12 H+ + 8 NADPH + 4 Malonyl-acyl-carrierprotein- + Iso-C7:0 ACP → 4 H2O + 4 CO2 + 8 NADP + 4 ACP + iso-C15:0 ACP in the cytosol. b-ketoacyl synthetase (Iso-C15:0) (EC 2.3.1.179, 2.3.1.41), encoded by gnl_DSMZ_unitig_0_quiver_consensus_1908170_1906956 or gnl_DSMZ_unitig_0_quiver_consensus_1968596_1969837 or gnl_DSMZ_unitig_0_quiver_consensus_3985814_3987070 or gnl_DSMZ_unitig_0_quiver_consensus_545906_544686.
- 15 H+ + 10 NADPH + 5 Malonyl-acyl-carrierprotein- + Fatty Acid (n-C5:0 ACP) → 5 H2O + 5 CO2 + 10 NADP + 5 ACP + pentadecanoyl-ACP (n-C15:0ACP) in the cytosol. b-ketoacyl synthetase (C15:0) (EC 2.3.1.179, 2.3.1.41), encoded by gnl_DSMZ_unitig_0_quiver_consensus_1908170_1906956 or gnl_DSMZ_unitig_0_quiver_consensus_1968596_1969837 or gnl_DSMZ_unitig_0_quiver_consensus_3985814_3987070 or gnl_DSMZ_unitig_0_quiver_consensus_545906_544686.
- 15 H+ + 10 NADPH + 5 Malonyl-acyl-carrierprotein- + Iso-C6:0 ACP → 5 H2O + 5 CO2 + 10 NADP + 5 ACP + Iso-C16:0 ACP in the cytosol. b-ketoacyl synthetase (Iso-C16:0) (EC 2.3.1.179, 2.3.1.41), encoded by gnl_DSMZ_unitig_0_quiver_consensus_1908170_1906956 or gnl_DSMZ_unitig_0_quiver_consensus_1968596_1969837 or gnl_DSMZ_unitig_0_quiver_consensus_3985814_3987070 or gnl_DSMZ_unitig_0_quiver_consensus_545906_544686.
- 18 H+ + 12 NADPH + 6 Malonyl-acyl-carrierprotein- + Fatty Acid (n-C5:0 ACP) → 6 H2O + 6 CO2 + 12 NADP + 6 ACP + heptadecanoyl-ACP (n-C17:0ACP) in the cytosol. b-ketoacyl synthetase (C17:0) (EC 2.3.1.179, 2.3.1.41), encoded by gnl_DSMZ_unitig_0_quiver_consensus_1908170_1906956 or gnl_DSMZ_unitig_0_quiver_consensus_1968596_1969837 or gnl_DSMZ_unitig_0_quiver_consensus_3985814_3987070 or gnl_DSMZ_unitig_0_quiver_consensus_545906_544686.

Genes: gnl_DSMZ_unitig_0_quiver_consensus_2598392_2596794, gnl_DSMZ_unitig_0_quiver_consensus_2883828_2885018, gnl_DSMZ_unitig_0_quiver_consensus_3470051_3471631, gnl_DSMZ_unitig_0_quiver_consensus_4185976_4184468, gnl_DSMZ_unitig_0_quiver_consensus_4565180_4563594, gnl_DSMZ_unitig_0_quiver_consensus_5260070_5258406, gnl_DSMZ_unitig_0_quiver_consensus_5873916_5872237, gnl_DSMZ_unitig_0_quiver_consensus_835956_836534, gnl_DSMZ_unitig_0_quiver_consensus_1337740_1338132, gnl_DSMZ_unitig_0_quiver_consensus_1908697_1908185, gnl_DSMZ_unitig_0_quiver_consensus_1967312_1968049, gnl_DSMZ_unitig_0_quiver_consensus_1908170_1906956, gnl_DSMZ_unitig_0_quiver_consensus_1968596_1969837, gnl_DSMZ_unitig_0_quiver_consensus_3985814_3987070, gnl_DSMZ_unitig_0_quiver_consensus_545906_544686

Subsystem: (5Z)-dodecenoate biosynthesis I